One subsystem of GCA_013304445.1 (dienerlab/2026_strain_course), a genome-scale metabolic model of an organism or community that the file does not name: 39 reactions and 10 genes.

1. Ethanol:NAD+ oxidoreductase, EC 1.1.1.1
   NAD + Ethanol ⇌ H+ + NADH + Acetaldehyde  (cytosol)
   Genes: JAAITA010000002_1_121 or JAAITA010000003_1_87 or JAAITA010000025_1_12

2. Glycerol:NAD+ oxidoreductase, EC 1.1.1.1
   NAD + Glycerol ⇌ H+ + NADH + D-Glyceraldehyde  (cytosol)
   Genes: JAAITA010000002_1_121 or JAAITA010000003_1_87 or JAAITA010000012_1_16 or JAAITA010000025_1_12

3. Retinol:NAD+ oxidoreductase, EC 1.1.1.1
   NAD + Retinol ⇌ H+ + NADH + Retinal  (cytosol)
   Genes: JAAITA010000002_1_121 or JAAITA010000003_1_87 or JAAITA010000025_1_12

4. (R)-Mevalonate:NAD+ oxidoreductase, EC 1.1.1.1
   NADH + Mevaldate → NAD + Mevalonic acid  (cytosol)
   Genes: JAAITA010000002_1_121 or JAAITA010000003_1_87 or JAAITA010000025_1_12

5. Propane-1,3-diol:NAD+ 1-oxidoreductase, EC 1.1.1.1
   H+ + NADH + Propanal ⇌ NAD + Optal  (cytosol)
   Genes: JAAITA010000002_1_121 or JAAITA010000003_1_87 or JAAITA010000025_1_12

6. Phenylethylalcohol:NAD+ oxidoreductase, EC 1.1.1.1
   NAD + 2-phenylethanol ⇌ H+ + NADH + alpha-Tolualdehyde  (cytosol)
   Genes: JAAITA010000002_1_121 or JAAITA010000003_1_87 or JAAITA010000025_1_12

7. 4-Hydroxyphenylethanol:NAD+ oxidoreductase, EC 1.1.1.1
   NAD + Tyrosol ⇌ H+ + NADH + 4-Hydroxyphenylacetaldehyde  (cytosol)
   Genes: JAAITA010000002_1_121 or JAAITA010000003_1_87 or JAAITA010000025_1_12

8. rxn03282, EC 1.1.1.1
   NAD + 5beta-Cholestane-3alpha,7alpha,26-triol ⇌ H+ + NADH + 3alpha,7alpha-Dihydroxy-5beta-cholestan-26-al  (cytosol)
   Genes: JAAITA010000002_1_121 or JAAITA010000003_1_87 or JAAITA010000025_1_12

9. 3,4-Dihydroxyphenylethyleneglycol:NAD+ oxidoreductase, EC 1.1.1.1
   NAD + 3,4-Dihydroxyphenylethyleneglycol ⇌ H+ + NADH + 3,4-Dihydroxymandelaldehyde  (cytosol)
   Genes: JAAITA010000002_1_121 or JAAITA010000003_1_87 or JAAITA010000025_1_12

10. 3-Methylbutanol:NAD(P) oxidoreductase, EC 1.1.1.1
   NAD + Isoamyl alcohol ⇌ H+ + NADH + 3-Methylbutanal  (cytosol)
   Genes: JAAITA010000002_1_121 or JAAITA010000003_1_87 or JAAITA010000025_1_12

11. 1-hydroxymethylnaphthalene:NAD+ oxidoreductase, EC 1.1.1.1
   NAD + 1-Naphthalenemethanol ⇌ H+ + NADH + 1-Naphthaldehyde  (cytosol)
   Genes: JAAITA010000002_1_121 or JAAITA010000003_1_87 or JAAITA010000025_1_12

12. (2-naphthyl)methanol:NAD+ oxidoreductase, EC 1.1.1.1
   NAD + (2-Naphthyl)methanol ⇌ H+ + NADH + 2-Naphthaldehyde  (cytosol)
   Genes: JAAITA010000002_1_121 or JAAITA010000003_1_87 or JAAITA010000025_1_12

13. Trichloroethanol:NAD+ oxidoreductase, EC 1.1.1.1
   H+ + NADH + Chloral hydrate → H2O + NAD + Trichloroethanol  (cytosol)
   Genes: JAAITA010000002_1_121 or JAAITA010000003_1_87 or JAAITA010000025_1_12

14. alcophosphamide:NAD+ oxidoreductase, EC 1.1.1.1
   H+ + NADH + Aldophosphamide ⇌ NAD + Alcophosphamide  (cytosol)
   Genes: JAAITA010000002_1_121 or JAAITA010000003_1_87 or JAAITA010000025_1_12

15. 2-phenyl-1,3-propanediol monocarbamate:NAD+ oxidoreductase, EC 1.1.1.1
   NAD + 2-Phenyl-1,3-propanediol monocarbamate ⇌ H+ + NADH + 3-Carbamoyl-2-phenylpropionaldehyde  (cytosol)
   Genes: JAAITA010000002_1_121 or JAAITA010000003_1_87 or JAAITA010000025_1_12

16. 4-hydroxy-5-phenyltetrahydro-1,3-oxazin-2-one:NAD+ oxidoreductase, EC 1.1.1.1
   NAD + 4-Hydroxy-5-phenyltetrahydro-1,3-oxazin-2-one ⇌ H+ + NADH + 5-Phenyl-1,3-oxazinane-2,4-dione  (cytosol)
   Genes: JAAITA010000002_1_121 or JAAITA010000003_1_87 or JAAITA010000025_1_12

17. 3-Methyl-2-oxobutanoate decarboxylase, EC 4.1.1.72
   CO2 + 2-methylpropanal → H+ + 3-Methyl-2-oxobutanoate  (cytosol)

18. aldehyde dehydrogenase (isobutyl alcohol, NAD), EC 1.1.1.1
   H+ + NADH + 2-methylpropanal → NAD + Isobutyl alcohol  (cytosol)
   Genes: JAAITA010000002_1_121 or JAAITA010000003_1_87 or JAAITA010000025_1_12

19. trans-3-Chloro-2-propene-1-ol:NAD+ oxidoreductase, EC 1.1.1.1
   NAD + trans-3-Chloro-2-propene-1-ol ⇌ H+ + NADH + 3-Chloroallyl aldehyde  (cytosol)
   Genes: JAAITA010000002_1_121 or JAAITA010000003_1_87 or JAAITA010000025_1_12

20. cis-3-Chloro-2-propene-1-ol:NAD+ oxidoreductase, EC 1.1.1.1
   NAD + cis-3-Chloro-2-propene-1-ol ⇌ H+ + NADH + cis-3-Chloroallyl aldehyde  (cytosol)
   Genes: JAAITA010000002_1_121 or JAAITA010000003_1_87 or JAAITA010000025_1_12

21. (R)-2,3-Dihydroxy-3-methylbutanoate:NADP+ oxidoreductase (isomerizing), EC 1.1.1.86
   NADP + (2R)-2,3-dihydroxy-3-methylbutanoate ⇌ H+ + NADPH + (2S)-2-hydroxy-2-methyl-3-oxobutanoate  (cytosol)
   Genes: JAAITA010000016_1_22

22. (S)-2-Acetolactate pyruvate-lyase (carboxylating), EC 2.2.1.6
   TPP + (2S)-2-hydroxy-2-methyl-3-oxobutanoate ⇌ Pyruvate + 2-Hydroxyethyl-ThPP  (cytosol)
   Genes: JAAITA010000001_1_379 or JAAITA010000001_1_49

23. pyruvate:pyruvate acetaldehydetransferase (decarboxylating), EC 2.2.1.6
   H+ + 2 Pyruvate → CO2 + ALCTT  (cytosol)
   Genes: JAAITA010000001_1_379 or JAAITA010000001_1_49

24. 2-Acetolactate pyruvate-lyase (carboxylating), EC 2.2.1.6
   ALCTT + TPP ⇌ Pyruvate + 2-Hydroxyethyl-ThPP  (cytosol)
   Genes: JAAITA010000001_1_379 or JAAITA010000001_1_49

25. pyruvate:thiamin diphosphate acetaldehydetransferase (decarboxylating), EC 2.2.1.6
   H+ + Pyruvate + TPP → CO2 + 2-Hydroxyethyl-ThPP  (cytosol)
   Genes: JAAITA010000001_1_379 or JAAITA010000001_1_49

26. (S)-2-Aceto-2-hydroxybutanoate pyruvate-lyase (carboxylating), EC 2.2.1.6
   2-Hydroxyethyl-ThPP + 2-Oxobutyrate ⇌ TPP + 2-Aceto-2-hydroxybutanoate  (cytosol)
   Genes: JAAITA010000001_1_379 or JAAITA010000001_1_49

27. (S)-2-Aceto-2-hydroxybutanoate:NADP+ oxidoreductase (isomerizing), EC 1.1.1.86
   2-Aceto-2-hydroxybutanoate ⇌ (R)-3-Hydroxy-3-methyl-2-oxopentanoate  (cytosol)
   Genes: JAAITA010000016_1_22

28. (R)-2,3-Dihydroxy-3-methylpentanoate:NADP+ oxidoreductase (isomerizing), EC 1.1.1.86
   NADP + 2,3-Dihydroxy-3-methylvalerate ⇌ H+ + NADPH + (R)-3-Hydroxy-3-methyl-2-oxopentanoate  (cytosol)
   Genes: JAAITA010000016_1_22

29. ketol-acid reductoisomerase (2-Acetolactate), EC 1.1.1.86
   H+ + NADPH + 2-Aceto-2-hydroxybutanoate ⇌ NADP + 2,3-Dihydroxy-3-methylvalerate  (cytosol)
   Genes: JAAITA010000016_1_22

30. (R)-2,3-Dihydroxy-3-methylpentanoate hydro-lyase, EC 4.2.1.9
   2,3-Dihydroxy-3-methylvalerate → H2O + 3MOP  (cytosol)
   Genes: JAAITA010000001_1_378 or JAAITA010000021_1_1 or JAAITA010000021_1_3

31. (3S)-3-Methyl-2-oxopentanoate carboxy-lyase, EC 4.1.1.72
   H+ + 3MOP → CO2 + 2-Methylbutanal  (cytosol)

32. dihydroxy-acid dehydratase (2,3-dihydroxy-3-methylpentanoate), EC 4.2.1.9
   2,3-Dihydroxy-3-methylvalerate → H2O + (R)-2-Oxo-3-methylpentanoate  (cytosol)
   Genes: JAAITA010000001_1_378 or JAAITA010000021_1_1 or JAAITA010000021_1_3

33. pyruvate:2-oxobutanoate acetaldehydetransferase (decarboxylating), EC 2.2.1.6
   H+ + Pyruvate + 2-Oxobutyrate → CO2 + 2-Aceto-2-hydroxybutanoate  (cytosol)
   Genes: JAAITA010000001_1_379 or JAAITA010000001_1_49

34. pyruvate:pyruvate acetaldehydetransferase (decarboxylating), EC 2.2.1.6
   H+ + 2 Pyruvate → CO2 + (2S)-2-hydroxy-2-methyl-3-oxobutanoate  (cytosol)
   Genes: JAAITA010000001_1_379 or JAAITA010000001_1_49

35. (S)-2-Acetolactate methylmutase, EC 1.1.1.86
   (2S)-2-hydroxy-2-methyl-3-oxobutanoate ⇌ 2-Oxo-3-hydroxyisovalerate  (cytosol)
   Genes: JAAITA010000016_1_22

36. (R)-2,3-Dihydroxy-3-methylbutanoate:NADP+ oxidoreductase (isomerizing), EC 1.1.1.86
   NADP + 2,3-Dihydroxy-isovalerate ⇌ H+ + NADPH + 2-Oxo-3-hydroxyisovalerate  (cytosol)
   Genes: JAAITA010000016_1_22

37. 2,3-Dihydroxy-3-methylbutanoate:NADP+ oxidoreductase (isomerizing), EC 1.1.1.86
   H+ + ALCTT + NADPH → NADP + 2,3-Dihydroxy-isovalerate  (cytosol)
   Genes: JAAITA010000016_1_22

38. 2,3-Dihydroxy-3-methylbutanoate hydro-lyase, EC 4.2.1.9
   2,3-Dihydroxy-isovalerate → H2O + 3-Methyl-2-oxobutanoate  (cytosol)
   Genes: JAAITA010000001_1_378 or JAAITA010000021_1_1 or JAAITA010000021_1_3

39. (R)-2,3-Dihydroxy-3-methylbutanoate hydro-lyase, EC 4.2.1.9
   (2R)-2,3-dihydroxy-3-methylbutanoate → H2O + 3-Methyl-2-oxobutanoate  (cytosol)
   Genes: JAAITA010000001_1_378 or JAAITA010000021_1_1 or JAAITA010000021_1_3

Subsystem: pyruvate fermentation to isobutanol (engineered)